Glycerophospholipid metabolism in Anaerobiospirillum succiniciproducens DSM 640001 (part 2 of 2)
Subsystem of AGORA 1.03 Anaerobiospirillum succiniciproducens DSM 640001, a genome-scale metabolic model of Anaerobiospirillum succiniciproducens DSM 640001. It holds 176 reactions and 19 genes.

90. isotetradecanoyl-phosphatidate cytidylyltransferase
   CTP + proton + 1,2-diisotetradecanoyl-sn-glycerol 3-phosphate (12-methyl-tridecanoyl, iso-C14) -> CDP-1,2-diisotetradecanoylglycerol (12-methyl-tridecanoyl, iso-C14) + Diphosphate  (cytosol)
   Genes: g.207031.CDS.487

91. isotetradecanoyl-CDPdiacylglycerolsn-glycerol-3-phosphate 3-phosphatidyltransferase
   CDP-1,2-diisotetradecanoylglycerol (12-methyl-tridecanoyl, iso-C14) + Glycerol 3-phosphate -> CMP + proton + Phosphatidylglycerophosphate (12-methyltridecanoyl, iso-C14)  (cytosol)
   Genes: g.207031.CDS.1521

92. isotetradecanoyl-Phosphatidylglycerophosphate phosphohydrolase
   Water + Phosphatidylglycerophosphate (12-methyltridecanoyl, iso-C14) -> Phosphatidylglycerol (12-methyltridecanoyl, iso-C14) + hydrogenphosphate  (cytosol)
   Genes: g.207031.CDS.115

93. isotetradecanoyl-CDPdiacylglycerol-serine O-phosphatidyltransferase
   CDP-1,2-diisotetradecanoylglycerol (12-methyl-tridecanoyl, iso-C14) + L-serine -> CMP + proton + Phosphatidylserine (12-methyl-tridecanoyl, iso-C14)  (cytosol)
   Genes: g.207031.CDS.1161

94. isotetradecanoyl-phosphatidylserine decarboxylase
   proton + Phosphatidylserine (12-methyl-tridecanoyl, iso-C14) -> carbon dioxide + Phosphatidylethanolamine (12-methyl-tridecanoyl, iso-C14)  (cytosol)
   Genes: g.207031.CDS.1543

95. isopentadecanoyl-glycerol-3-phosphate O-acyltransferase
   Glycerol 3-phosphate + proton + fa3coa,Iso-C15:0 CoA Isopentadecanoyl-CoA -> 1-isopentadecanoyl-sn-glycerol 3-phosphate (13-methyl-tetradecanoyl, iso-C15) + Coenzyme A  (cytosol)
   Genes: g.207031.CDS.1752 or (g.207031.CDS.1158 and unknown gene)

96. isopentadecanoyl-1-acylglycerol-3-phosphate O-acyltransferase
   1-isopentadecanoyl-sn-glycerol 3-phosphate (13-methyl-tetradecanoyl, iso-C15) + fa3coa,Iso-C15:0 CoA Isopentadecanoyl-CoA -> Coenzyme A + proton + 1,2-diisopentadecanoyl-sn-glycerol 3-phosphate (13-methyl-tetradecanoyl, iso-C15)  (cytosol)
   Genes: g.207031.CDS.1550 or g.207031.CDS.2322

97. isopentadecanoyl-phosphatidate cytidylyltransferase
   CTP + proton + 1,2-diisopentadecanoyl-sn-glycerol 3-phosphate (13-methyl-tetradecanoyl, iso-C15) -> CDP-1,2-diisopentadecanoylglycerol (13-methyl-tetradecanoyl, iso-C15) + Diphosphate  (cytosol)
   Genes: g.207031.CDS.487

98. isopentadecanoyl-CDPdiacylglycerolsn-glycerol-3-phosphate 3-phosphatidyltransferase
   CDP-1,2-diisopentadecanoylglycerol (13-methyl-tetradecanoyl, iso-C15) + Glycerol 3-phosphate -> CMP + proton + Phosphatidylglycerophosphate (13-methyltetradecanoyl, iso-C15)  (cytosol)
   Genes: g.207031.CDS.1521

99. isopentadecanoyl-Phosphatidylglycerophosphate phosphohydrolase
   Water + Phosphatidylglycerophosphate (13-methyltetradecanoyl, iso-C15) -> Phosphatidylglycerol (13-methyltetradecanoyl, iso-C15) + hydrogenphosphate  (cytosol)
   Genes: g.207031.CDS.115

100. isopentadecanoyl-CDPdiacylglycerol-serine O-phosphatidyltransferase
   CDP-1,2-diisopentadecanoylglycerol (13-methyl-tetradecanoyl, iso-C15) + L-serine -> CMP + proton + Phosphatidylserine (13-methyl-tetradecanoyl, iso-C15)  (cytosol)
   Genes: g.207031.CDS.1161

101. isopentadecanoyl-phosphatidylserine decarboxylase
   proton + Phosphatidylserine (13-methyl-tetradecanoyl, iso-C15) -> carbon dioxide + Phosphatidylethanolamine (13-methyl-tetradecanoyl, iso-C15)  (cytosol)
   Genes: g.207031.CDS.1543

102. isohexadecanoyl-glycerol-3-phosphate O-acyltransferase
   Glycerol 3-phosphate + proton + fa6coa,Iso-C16:0 CoA Isohexadecanoyl-CoA -> 1-isohexadecanoyl-sn-glycerol 3-phosphate (14-methyl-pentadecanoyl, iso-C16) + Coenzyme A  (cytosol)
   Genes: g.207031.CDS.1752 or (unknown gene and g.207031.CDS.1158)

103. isohexadecanoyl-1-acylglycerol-3-phosphate O-acyltransferase
   1-isohexadecanoyl-sn-glycerol 3-phosphate (14-methyl-pentadecanoyl, iso-C16) + fa6coa,Iso-C16:0 CoA Isohexadecanoyl-CoA -> Coenzyme A + proton + 1,2-diisohexadecanoyl-sn-glycerol 3-phosphate (14-methyl-pentadecanoyl, iso-C16)  (cytosol)
   Genes: g.207031.CDS.2322 or g.207031.CDS.1550

104. isohexadecanoyl-phosphatidate cytidylyltransferase
   CTP + proton + 1,2-diisohexadecanoyl-sn-glycerol 3-phosphate (14-methyl-pentadecanoyl, iso-C16) -> CDP-1,2-diisohexadecanoylglycerol (14-methyl-pentadecanoyl, iso-C16) + Diphosphate  (cytosol)
   Genes: g.207031.CDS.487

105. isohexadecanoyl-CDPdiacylglycerolsn-glycerol-3-phosphate 3-phosphatidyltransferase
   CDP-1,2-diisohexadecanoylglycerol (14-methyl-pentadecanoyl, iso-C16) + Glycerol 3-phosphate -> CMP + proton + Phosphatidylglycerophosphate (14-methylpentadecanoyl, iso-C16)  (cytosol)
   Genes: g.207031.CDS.1521

106. isohexadecanoyl-Phosphatidylglycerophosphate phosphohydrolase
   Water + Phosphatidylglycerophosphate (14-methylpentadecanoyl, iso-C16) -> Phosphatidylglycerol (14-methylpentadecanoyl, iso-C16) + hydrogenphosphate  (cytosol)
   Genes: g.207031.CDS.115

107. isohexadecanoyl-CDPdiacylglycerol-serine O-phosphatidyltransferase
   CDP-1,2-diisohexadecanoylglycerol (14-methyl-pentadecanoyl, iso-C16) + L-serine -> CMP + proton + Phosphatidylserine (14-methyl-pentadecanoyl, iso-C16)  (cytosol)
   Genes: g.207031.CDS.1161

108. isohexadecanoyl-phosphatidylserine decarboxylase
   proton + Phosphatidylserine (14-methyl-pentadecanoyl, iso-C16) -> carbon dioxide + Phosphatidylethanolamine (14-methyl-pentadecanoyl, iso-C16)  (cytosol)
   Genes: g.207031.CDS.1543

109. isoheptadecanoyl-glycerol-3-phosphate O-acyltransferase
   Glycerol 3-phosphate + fa11coa, Iso-C17:0 CoA Isoheptadecanoyl-CoA -> 1-isoheptadecanoyl-sn-glycerol 3-phosphate (15-methyl-hexadecanoyl, iso-C17) + Coenzyme A  (cytosol)
   Genes: g.207031.CDS.1752 or (g.207031.CDS.1158 and unknown gene)

110. isoheptadecanoyl-1-acylglycerol-3-phosphate O-acyltransferase
   1-isoheptadecanoyl-sn-glycerol 3-phosphate (15-methyl-hexadecanoyl, iso-C17) + fa11coa, Iso-C17:0 CoA Isoheptadecanoyl-CoA -> Coenzyme A + 1,2-diisoheptadecanoyl-sn-glycerol 3-phosphate (15-methyl-hexadecanoyl, iso-C17)  (cytosol)
   Genes: g.207031.CDS.1550 or g.207031.CDS.2322

111. isoheptadecanoyl-phosphatidate cytidylyltransferase
   CTP + proton + 1,2-diisoheptadecanoyl-sn-glycerol 3-phosphate (15-methyl-hexadecanoyl, iso-C17) -> CDP-1,2-diisoheptadecanoylglycerol (15-methyl-hexadecanoyl, iso-C17) + Diphosphate  (cytosol)
   Genes: g.207031.CDS.487

112. isoheptadecanoyl-CDPdiacylglycerolsn-glycerol-3-phosphate 3-phosphatidyltransferase
   CDP-1,2-diisoheptadecanoylglycerol (15-methyl-hexadecanoyl, iso-C17) + Glycerol 3-phosphate -> CMP + proton + Phosphatidylglycerophosphate (15-methyl-hexadecanoyl, iso-C17)  (cytosol)
   Genes: g.207031.CDS.1521

113. isoheptadecanoyl-Phosphatidylglycerophosphate phosphohydrolase
   Water + Phosphatidylglycerophosphate (15-methyl-hexadecanoyl, iso-C17) -> Phosphatidylglycerol (15-methyl-hexadecanoyl, iso-C17) + hydrogenphosphate  (cytosol)
   Genes: g.207031.CDS.115

114. isoheptadecanoyl-CDPdiacylglycerol-serine O-phosphatidyltransferase
   CDP-1,2-diisoheptadecanoylglycerol (15-methyl-hexadecanoyl, iso-C17) + L-serine -> CMP + proton + Phosphatidylserine (15-methyl-hexadecanoyl, iso-C17)  (cytosol)
   Genes: g.207031.CDS.1161

115. isoheptadecanoyl-phosphatidylserine decarboxylase
   proton + Phosphatidylserine (15-methyl-hexadecanoyl, iso-C17) -> carbon dioxide + Phosphatidylethanolamine (15-methyl-hexadecanoyl, iso-C17)  (cytosol)
   Genes: g.207031.CDS.1543

116. Glycerol-3-Phosphate Dehydrogenase (NAD), EC 1.1.1.8, 1.1.1.94
   Glycerol 3-phosphate + Nicotinamide adenine dinucleotide <-> Dihydroxyacetone phosphate + proton + Nicotinamide adenine dinucleotide - reduced  (cytosol)
   Genes: g.207031.CDS.1434 or g.207031.CDS.1434

117. Alkaline Phosphatase, EC 3.1.3, 3.1.3.1, 3.1.3.2
   Dihydroxyacetone phosphate + Water -> glycerone + hydrogenphosphate  (cytosol)
   Genes: g.207031.CDS.499

118. glycerol-3-phosphate dehydrogenase (NADP), EC 1.1.1.94
   Glycerol 3-phosphate + Nicotinamide adenine dinucleotide phosphate <-> Dihydroxyacetone phosphate + proton + Nicotinamide adenine dinucleotide phosphate - reduced  (cytosol)
   Genes: g.207031.CDS.1434 or g.207031.CDS.1434

119. glycerol-3-phosphate dehydrogenase (ubiquinone-8)
   Glycerol 3-phosphate + Ubiquinone-8 -> Dihydroxyacetone phosphate + Ubiquinol-8  (cytosol)
   Genes: g.207031.CDS.1195 and g.207031.CDS.1679

120. glycerol-3-phosphate dehydrogenase (menaquinone-8)
   Glycerol 3-phosphate + Menaquinone 8 -> Dihydroxyacetone phosphate + Menaquinol 8  (cytosol)
   Genes: g.207031.CDS.1679 and g.207031.CDS.1195

121. glycerol-3-phosphate dehydrogenase (demethylmenaquinone-8), EC 1.1.99.5
   2-Demethylmenaquinone 8 + Glycerol 3-phosphate -> 2-Demethylmenaquinol 8 + Dihydroxyacetone phosphate  (cytosol)
   Genes: g.207031.CDS.1679 and g.207031.CDS.1195

122. glycerol 3 phosphate dehydrogenase FAD irreversible
   Flavin adenine dinucleotide oxidized + Glycerol 3-phosphate -> Dihydroxyacetone phosphate + Flavin adenine dinucleotide reduced  (cytosol)
   Genes: g.207031.CDS.1195 or g.207031.CDS.1679

123. Phosphatidylserine syntase (n-C18:0), EC 2.7.8.8
   CDP-1,2-dioctadecanoylglycerol + L-serine -> CMP + proton + phosphatidylserine (dioctadecanoyl, n-C18:0)  (cytosol)
   Genes: g.207031.CDS.1161

124. Phosphatidylserine decarboxylase (n-C18:0), EC 4.1.1.65
   proton + phosphatidylserine (dioctadecanoyl, n-C18:0) -> carbon dioxide + phosphatidylethanolamine (dioctadecanoyl, n-C18:0)  (cytosol)
   Genes: g.207031.CDS.1543

125. diacylglycerol kinase (n-C12:0)
   1,2-Diacyl-sn-glycerol (didodecanoyl, n-C12:0) + ATP -> ADP + proton + 1,2-didodecanoyl-sn-glycerol 3-phosphate  (cytosol)
   Genes: g.207031.CDS.227

126. diacylglycerol kinase (n-C14:0)
   1,2-Diacyl-sn-glycerol (ditetradecanoyl, n-C14:0) + ATP -> ADP + proton + 1,2-ditetradecanoyl-sn-glycerol 3-phosphate  (cytosol)
   Genes: g.207031.CDS.227

127. diacylglycerol kinase (n-C14:1)
   1,2-Diacyl-sn-glycerol (ditetradec-7-enoyl, n-C14:1) + ATP -> ADP + proton + 1,2-ditetradec-7-enoyl-sn-glycerol 3-phosphate  (cytosol)
   Genes: g.207031.CDS.227

128. diacylglycerol kinase (n-C16:0), EC 2.7.1.107
   1,2-Diacyl-sn-glycerol (dihexadecanoyl, n-C16:0) + ATP -> ADP + proton + 1,2-dihexadecanoyl-sn-glycerol 3-phosphate  (cytosol)
   Genes: g.207031.CDS.227

129. diacylglycerol kinase (n-C16:1)
   1,2-Diacyl-sn-glycerol (dihexadec-9-enoyl, n-C16:1) + ATP -> ADP + proton + 1,2-dihexadec-9-enoyl-sn-glycerol 3-phosphate  (cytosol)
   Genes: g.207031.CDS.227

130. diacylglycerol kinase (n-C18:0)
   1,2-Diacyl-sn-glycerol (dioctadecanoyl, n-C18:0) + ATP -> ADP + proton + 1,2-dioctadecanoyl-sn-glycerol 3-phosphate  (cytosol)
   Genes: g.207031.CDS.227

131. diacylglycerol kinase (n-C18:1)
   1,2-Diacyl-sn-glycerol (dioctadec-11-enoyl, n-C18:1) + ATP -> ADP + proton + 1,2-dioctadec-11-enoyl-sn-glycerol 3-phosphate  (cytosol)
   Genes: g.207031.CDS.227

132. Glycerophosphodiester Phosphodiesterase (Glycerophosphocholine), EC 3.1.4.2, 3.1.4.46
   sn-Glycero-3-phosphocholine + Water -> Choline + Glycerol 3-phosphate + proton  (cytosol)
   Genes: g.207031.CDS.87

133. anteisoheptadecanoyl-Diacylglycerol kinase
   1,2-Dianteisoheptadecanoyl-sn-glycerol + ATP -> ADP + proton + 1,2-dianteisoheptadecanoyl-sn-glycerol 3-phosphate (14-methyl-hexadecanoyl, anteiso-C17)  (cytosol)
   Genes: g.207031.CDS.227

134. anteisopentadecanoyl-Diacylglycerol kinase
   1,2-Dianteisopentadecanoyl-sn-glycerol + ATP -> ADP + proton + 1,2-dianteisopentadecanoyl-sn-glycerol 3-phosphate (12-methyl-tetradecanoyl, anteiso-C15)  (cytosol)
   Genes: g.207031.CDS.227

135. isoheptadecanoyl-Diacylglycerol kinase
   1,2-Diisoheptadecanoyl-sn-glycerol + ATP -> ADP + proton + 1,2-diisoheptadecanoyl-sn-glycerol 3-phosphate (15-methyl-hexadecanoyl, iso-C17)  (cytosol)
   Genes: g.207031.CDS.227

136. isohexadecanoyl-Diacylglycerol kinase
   1,2-Diisohexadecanoyl-sn-glycerol + ATP -> ADP + proton + 1,2-diisohexadecanoyl-sn-glycerol 3-phosphate (14-methyl-pentadecanoyl, iso-C16)  (cytosol)
   Genes: g.207031.CDS.227

137. isopentadecanoyl-Diacylglycerol kinase
   1,2-Diisopentadecanoyl-sn-glycerol + ATP -> ADP + proton + 1,2-diisopentadecanoyl-sn-glycerol 3-phosphate (13-methyl-tetradecanoyl, iso-C15)  (cytosol)
   Genes: g.207031.CDS.227

138. isotetradecanoyl-Diacylglycerol kinase
   1,2-Diisotetradecanoyl-sn-glycerol + ATP -> ADP + proton + 1,2-diisotetradecanoyl-sn-glycerol 3-phosphate (12-methyl-tridecanoyl, iso-C14)  (cytosol)
   Genes: g.207031.CDS.227

139. Lysophospholipase L1 (2-acylglycerophosphoethanolamine, n-C12:0)
   1-Acyl-sn-glycero-3-phosphoethanolamine (n-C12:0) + Water -> laurate + sn-Glycero-3-phosphoethanolamine + proton  (cytosol)
   Genes: g.207031.CDS.1188

140. Glycerophosphodiester phosphodiesterase (Glycerophosphoethanolamine), EC 3.1.4.2, 3.1.4.46
   sn-Glycero-3-phosphoethanolamine + Water -> Ethanolamine + Glycerol 3-phosphate + proton  (cytosol)
   Genes: g.207031.CDS.87

141. Lysophospholipase L1 (2-acylglycerophosphoethanolamine, n-C14:0)
   1-Acyl-sn-glycero-3-phosphoethanolamine (n-C14:0) + Water -> sn-Glycero-3-phosphoethanolamine + proton + tetradecanoate (n-C14:0)  (cytosol)
   Genes: g.207031.CDS.1188

142. Lysophospholipase L1 (2-acylglycerophosphoethanolamine, n-C14:1)
   1-Acyl-sn-glycero-3-phosphoethanolamine (n-C14:1) + Water -> sn-Glycero-3-phosphoethanolamine + proton + tetradecenoate (n-C14:1)  (cytosol)
   Genes: g.207031.CDS.1188

143. Lysophospholipase L1 (2-acylglycerophosphoethanolamine, n-C16:0)
   1-Acyl-sn-glycero-3-phosphoethanolamine (n-C16:0) + Water -> sn-Glycero-3-phosphoethanolamine + proton + Hexadecanoate (n-C16:0)  (cytosol)
   Genes: g.207031.CDS.1188

144. Lysophospholipase L1 (2-acylglycerophosphoethanolamine, n-C16:1)
   1-Acyl-sn-glycero-3-phosphoethanolamine (n-C16:1) + Water -> sn-Glycero-3-phosphoethanolamine + proton + Hexadecenoate (n-C16:1)  (cytosol)
   Genes: g.207031.CDS.1188

145. Lysophospholipase L1 (2-acylglycerophosphoethanolamine, n-C18:0)
   1-Acyl-sn-glycero-3-phosphoethanolamine (n-C18:0) + Water -> sn-Glycero-3-phosphoethanolamine + proton + octadecanoate (n-C18:0)  (cytosol)
   Genes: g.207031.CDS.1188

146. Lysophospholipase L1 (2-acylglycerophosphoethanolamine, n-C18:1)
   1-Acyl-sn-glycero-3-phosphoethanolamine (n-C18:1) + Water -> sn-Glycero-3-phosphoethanolamine + proton + octadecenoate (n-C18:1)  (cytosol)
   Genes: g.207031.CDS.1188

147. Lysophospholipase L1 (2-acylglycerophosphoglycerol, n-C12:0)
   1-Acyl-sn-glycero-3-phosphoglycerol (n-C12:0) + Water -> laurate + Glycerophosphoglycerol + proton  (cytosol)
   Genes: g.207031.CDS.1188

148. Glycerophosphodiester phosphodiesterase (Glycerophosphoglycerol), EC 3.1.4.46
   Glycerophosphoglycerol + Water -> Glycerol 3-phosphate + Glycerol + proton  (cytosol)
   Genes: g.207031.CDS.87

149. Lysophospholipase L1 (2-acylglycerophosphoglycerol, n-C14:0)
   1-Acyl-sn-glycero-3-phosphoglycerol (n-C14:0) + Water -> Glycerophosphoglycerol + proton + tetradecanoate (n-C14:0)  (cytosol)
   Genes: g.207031.CDS.1188

150. Lysophospholipase L1 (2-acylglycerophosphoglycerol, n-C14:1)
   1-Acyl-sn-glycero-3-phosphoglycerol (n-C14:1) + Water -> Glycerophosphoglycerol + proton + tetradecenoate (n-C14:1)  (cytosol)
   Genes: g.207031.CDS.1188

151. Lysophospholipase L1 (2-acylglycerophosphoglycerol, n-C16:0)
   1-Acyl-sn-glycero-3-phosphoglycerol (n-C16:0) + Water -> Glycerophosphoglycerol + proton + Hexadecanoate (n-C16:0)  (cytosol)
   Genes: g.207031.CDS.1188

152. Lysophospholipase L1 (2-acylglycerophosphoglycerol, n-C16:1)
   1-Acyl-sn-glycero-3-phosphoglycerol (n-C16:1) + Water -> Glycerophosphoglycerol + proton + Hexadecenoate (n-C16:1)  (cytosol)
   Genes: g.207031.CDS.1188

153. Lysophospholipase L1 (2-acylglycerophosphoglycerol, n-C18:0)
   1-Acyl-sn-glycero-3-phosphoglycerol (n-C18:0) + Water -> Glycerophosphoglycerol + proton + octadecanoate (n-C18:0)  (cytosol)
   Genes: g.207031.CDS.1188

154. Lysophospholipase L1 (2-acylglycerophosphoglycerol, n-C18:1)
   1-Acyl-sn-glycero-3-phosphoglycerol (n-C18:1) + Water -> Glycerophosphoglycerol + proton + octadecenoate (n-C18:1)  (cytosol)
   Genes: g.207031.CDS.1188

155. Lysophospholipase L2 (2-acylglycerophosphotidate, n-C12:0), EC 3.1.1.5
   2-dodecanoyl-sn-glycerol 3-phosphate + Water -> laurate + Glycerol 3-phosphate + 2 proton  (cytosol)
   Genes: g.207031.CDS.1188

156. Lysophospholipase L2 (2-acylglycerophosphotidate, n-C14:0), EC 3.1.1.5
   2-tetradecanoyl-sn-glycerol 3-phosphate + Water -> Glycerol 3-phosphate + 2 proton + tetradecanoate (n-C14:0)  (cytosol)
   Genes: g.207031.CDS.1188

157. Lysophospholipase L2 (2-acylglycerophosphotidate, n-C14:1), EC 3.1.1.5
   2-tetradec-7-enoyl-sn-glycerol 3-phosphate + Water -> Glycerol 3-phosphate + 2 proton + tetradecenoate (n-C14:1)  (cytosol)
   Genes: g.207031.CDS.1188

158. Lysophospholipase L2 (2-acylglycerophosphotidate, n-C16:0), EC 3.1.1.5
   2-hexadecanoyl-sn-glycerol 3-phosphate + Water -> Glycerol 3-phosphate + 2 proton + Hexadecanoate (n-C16:0)  (cytosol)
   Genes: g.207031.CDS.1188

159. Lysophospholipase L2 (2-acylglycerophosphotidate, n-C16:1)
   2-hexadec-9-enoyl-sn-glycerol 3-phosphate + Water -> Glycerol 3-phosphate + 2 proton + Hexadecenoate (n-C16:1)  (cytosol)
   Genes: g.207031.CDS.1188

160. Lysophospholipase L2 (2-acylglycerophosphotidate, n-C18:0), EC 3.1.1.5
   2-octadecanoyl-sn-glycerol 3-phosphate + Water -> Glycerol 3-phosphate + 2 proton + octadecanoate (n-C18:0)  (cytosol)
   Genes: g.207031.CDS.1188

161. Lysophospholipase L2 (2-acylglycerophosphotidate, n-C18:1)
   2-octadec-11-enoyl-sn-glycerol 3-phosphate + Water -> Glycerol 3-phosphate + 2 proton + octadecenoate (n-C18:1)  (cytosol)
   Genes: g.207031.CDS.1188

162. Lysophospholipase L2 (2-acylglycerophosphoethanolamine, n-C12:0)
   2-Acyl-sn-glycero-3-phosphoethanolamine (n-C12:0) + Water -> laurate + sn-Glycero-3-phosphoethanolamine + proton  (cytosol)
   Genes: g.207031.CDS.1188

163. Lysophospholipase L2 (2-acylglycerophosphoethanolamine, n-C14:0)
   2-Acyl-sn-glycero-3-phosphoethanolamine (n-C14:0) + Water -> sn-Glycero-3-phosphoethanolamine + proton + tetradecanoate (n-C14:0)  (cytosol)
   Genes: g.207031.CDS.1188

164. Lysophospholipase L2 (2-acylglycerophosphoethanolamine, n-C14:1)
   2-Acyl-sn-glycero-3-phosphoethanolamine (n-C14:1) + Water -> sn-Glycero-3-phosphoethanolamine + proton + tetradecenoate (n-C14:1)  (cytosol)
   Genes: g.207031.CDS.1188

165. Lysophospholipase L2 (2-acylglycerophosphoethanolamine, n-C16:0), EC 3.1.1.5
   2-Acyl-sn-glycero-3-phosphoethanolamine (n-C16:0) + Water -> sn-Glycero-3-phosphoethanolamine + proton + Hexadecanoate (n-C16:0)  (cytosol)
   Genes: g.207031.CDS.1188

166. Lysophospholipase L2 (2-acylglycerophosphoethanolamine, n-C16:1)
   2-Acyl-sn-glycero-3-phosphoethanolamine (n-C16:1) + Water -> sn-Glycero-3-phosphoethanolamine + proton + Hexadecenoate (n-C16:1)  (cytosol)
   Genes: g.207031.CDS.1188

167. Lysophospholipase L2 (2-acylglycerophosphoethanolamine, n-C18:0), EC 3.1.1.5
   2-Acyl-sn-glycero-3-phosphoethanolamine (n-C18:0) + Water -> sn-Glycero-3-phosphoethanolamine + proton + octadecanoate (n-C18:0)  (cytosol)
   Genes: g.207031.CDS.1188

168. Lysophospholipase L2 (2-acylglycerophosphoethanolamine, n-C18:1)
   2-Acyl-sn-glycero-3-phosphoethanolamine (n-C18:1) + Water -> sn-Glycero-3-phosphoethanolamine + proton + octadecenoate (n-C18:1)  (cytosol)
   Genes: g.207031.CDS.1188

169. Lysophospholipase L2 (2-acylglycerophosphoglycerol, n-C12:0)
   2-Acyl-sn-glycero-3-phosphoglycerol (n-C12:0) + Water -> laurate + Glycerophosphoglycerol + proton  (cytosol)
   Genes: g.207031.CDS.1188

170. Lysophospholipase L2 (2-acylglycerophosphoglycerol, n-C14:0)
   2-Acyl-sn-glycero-3-phosphoglycerol (n-C14:0) + Water -> Glycerophosphoglycerol + proton + tetradecanoate (n-C14:0)  (cytosol)
   Genes: g.207031.CDS.1188

171. Lysophospholipase L2 (2-acylglycerophosphoglycerol, n-C14:1)
   2-Acyl-sn-glycero-3-phosphoglycerol (n-C14:1) + Water -> Glycerophosphoglycerol + proton + tetradecenoate (n-C14:1)  (cytosol)
   Genes: g.207031.CDS.1188

172. Lysophospholipase L2 (2-acylglycerophosphoglycerol, n-C16:0)
   2-Acyl-sn-glycero-3-phosphoglycerol (n-C16:0) + Water -> Glycerophosphoglycerol + proton + Hexadecanoate (n-C16:0)  (cytosol)
   Genes: g.207031.CDS.1188

173. Lysophospholipase L2 (2-acylglycerophosphoglycerol, n-C16:1)
   2-Acyl-sn-glycero-3-phosphoglycerol (n-C16:1) + Water -> Glycerophosphoglycerol + proton + Hexadecenoate (n-C16:1)  (cytosol)
   Genes: g.207031.CDS.1188

174. Lysophospholipase L2 (2-acylglycerophosphoglycerol, n-C18:0)
   2-Acyl-sn-glycero-3-phosphoglycerol (n-C18:0) + Water -> Glycerophosphoglycerol + proton + octadecanoate (n-C18:0)  (cytosol)
   Genes: g.207031.CDS.1188

175. Lysophospholipase L2 (2-acylglycerophosphoglycerol, n-C18:1)
   2-Acyl-sn-glycero-3-phosphoglycerol (n-C18:1) + Water -> Glycerophosphoglycerol + proton + octadecenoate (n-C18:1)  (cytosol)
   Genes: g.207031.CDS.1188

176. Phosphoethanolamine Cytidyltransferase, EC 2.7.7.14
   CTP + O-phosphonatoethanaminium(1-) + proton -> CDP-ethanolamine(1-) + Diphosphate  (cytosol)
   Genes: g.207031.CDS.1549